AGORA2 Enterococcus faecalis SF26630: Pyruvate metabolism
Organism: Enterococcus faecalis SF26630
20 reactions and 24 genes.

reaction | equation | compartment | EC | gene rule | PMID
acetaldehyde dehydrogenase (acetylating) | Acetaldehyde + CoA + NAD+ ⇌ Acetyl-CoA + H+ + NADH | cytosol | 1.2.1.10 | UCE_RS08600 or UCE_RS11860 | -
Acetyl-CoA:carbon-dioxide ligase (ADP-forming) | Acetyl-CoA + Carboxybiotin-carboxyl-carrier protein → Holocarboxylase (biotin covalent bound to Lys residue of apoC) + Malonyl-CoA | cytosol | 6.4.1.2 | UCE_RS17915 and UCE_RS17920 | -
Pyruvate-flavodoxin oxidoreductase (EC 1.2.7.-) | Acetyl-CoA + CO2 + Reduced ferredoxin ⇌ CoA + Oxidized ferredoxin + H+ + Pyruvate | cytosol | 1.2.7.1 | UCE_RS16135 or UCE_RS14415 | -
D-Lactate Dehydrogenase | D-lactate + NAD+ ⇌ H+ + NADH + Pyruvate | cytosol | 1.1.1.28 | UCE_RS15085 | -
pyruvate formate lyase | CoA + Pyruvate → Acetyl-CoA + Formate | cytosol | 2.3.1.54 | UCE_RS11805 or UCE_RS11800 | -
phosphotransacetylase | Acetyl-CoA + phosphate ⇌ Acetyl phosphate + CoA | cytosol | 2.3.1.8 | UCE_RS08845 | -
acetate kinase | Acetate + ATP ⇌ Acetyl phosphate + ADP | cytosol | 2.7.2.1 | UCE_RS13535 | -
alcohol dehydrogenase (glycerol) | D-Glyceraldehyde + H+ + NADH ⇌ Glycerol + NAD+ | cytosol | 1.1.1.1 | UCE_RS08600 or UCE_RS11905 or UCE_RS12800 | -
alcohol dehydrogenase (butanol) | butanol + NAD+ ⇌ Butanal + H+ + NADH | cytosol | 1.1.1.- | UCE_RS05455 and unknown gene | -
Dihydroxyacetone phosphotransferase | glycerone + Phosphoenolpyruvate → Dihydroxyacetone phosphate + Pyruvate | cytosol | 2.7.1.121 | UCE_RS10930 or UCE_RS10930 or UCE_RS10940 or UCE_RS10935 | -
Methylglyoxal Synthase | Dihydroxyacetone phosphate → methylglyoxal + phosphate | cytosol | 4.2.3.3 | UCE_RS08795 | -
Lactoylglutathione Lyase | Reduced glutathione + methylglyoxal → (R)-S-lactoylglutathionate(1-) | cytosol | 4.4.1.5 | UCE_RS09855 | -
Hydroxyacylglutathione Hydrolase | H2O + (R)-S-lactoylglutathionate(1-) → Reduced glutathione + H+ + D-lactate | cytosol | 3.1.2.6 | UCE_RS15690 | -
D-Lactate dehydrogenase irreversible | 2 Ferricytochrome c + D-lactate → 2 Ferrocytochrome C + 2 H+ + Pyruvate | cytosol | 1.1.2.4, 1.1.2.5 | UCE_RS15085 | -
D-lactate dehydrogenase | D-lactate + Ubiquinone-8 → Pyruvate + Ubiquinol-8 | cytosol | 1.1.2.4 | UCE_RS15085 | -
Lactaldehyde Dehydrogenase | H2O + (S)-lactaldehyde + NAD+ → 2 H+ + L-lactate + NADH | cytosol | 1.2.1.22 | UCE_RS05735 | -
L-Lactate dehydrogenase, irreversible | 2 Ferricytochrome c + L-lactate → 2 Ferrocytochrome C + 2 H+ + Pyruvate | cytosol | - | UCE_RS05740 or UCE_RS07375 | -
L-Lactate dehydrogenase (ubiquinone) | L-lactate + Ubiquinone-8 → Pyruvate + Ubiquinol-8 | cytosol | 1.1.2.3 | UCE_RS05740 or UCE_RS07375 | -
L-Lactate dehydrogenase (menaquinone) | L-lactate + Menaquinone 8 → Menaquinol 8 + Pyruvate | cytosol | 1.1.2.3 | UCE_RS07375 or UCE_RS05740 | -
Malic Enzyme (NADP) | L-malate + NADP+ → CO2 + NADPH + Pyruvate | cytosol | 1.1.1.40 | UCE_RS10185 | -

Genes: UCE_RS08600, UCE_RS11860, UCE_RS17915, UCE_RS17920, UCE_RS13535, UCE_RS11905, UCE_RS12800, UCE_RS05455, UCE_RS10930, UCE_RS10940, UCE_RS10935, UCE_RS15085, UCE_RS15690, UCE_RS05735, UCE_RS09855, UCE_RS05740, UCE_RS07375, UCE_RS10185, UCE_RS08795, UCE_RS11805, UCE_RS11800, UCE_RS16135, UCE_RS14415, UCE_RS08845